One subsystem of AGORA2 Lactobacillus paracasei subsp paracasei Lpp122, a genome-scale metabolic model of Lactobacillus paracasei subsp paracasei Lpp122, version 2.01: 7 reactions and 9 genes.
Reactions are grouped by the subsystem they have in other AGORA2 strains.

1. Citrate Lyase, EC 4.1.3.6
   Citrate -> Acetate + Oxaloacetate  (cytoplasm)
   Genes: LPP122_RS07355 or LPP122_RS07360 or LPP122_RS07350

2. ITP oxaloacetate carboxy lyase adding ITP phosphoenolpyruvate forming, irreversible
   ITP(3-) + Oxaloacetate -> CO2 + IDP(3-) + Phosphoenolpyruvate  (cytoplasm)
   Genes: LPP122_RS12680

3. phosphoenolpyruvate carboxykinase, EC 4.1.1.49
   ATP + Oxaloacetate -> ADP + CO2 + Phosphoenolpyruvate  (cytoplasm)
   Genes: 1256218.3.1320_20.peg

4. fumarate reductase, EC 1.3.99.1
   2-Demethylmenaquinol 8 + Fumarate -> 2-Demethylmenaquinone 8 + Succinate  (cytoplasm)
   Genes: LPP122_RS01640 and unknown genes

5. succinate dehydrogenase, EC 1.3.5.2
   FAD + Succinate <-> FADH2 + Fumarate  (cytoplasm)
   Genes: LPP122_RS01640

6. Fumarase, EC 4.2.1.2
   Fumarate + H2O <-> L-malate  (cytoplasm)
   Genes: 1256218.3.2089_36.peg

7. malic enzyme (NAD), EC 1.1.1.38
   L-malate + NAD+ -> CO2 + NADH + Pyruvate  (cytoplasm)
   Genes: LPP122_RS04230 or WP_016365565.1

Genes: LPP122_RS07355, LPP122_RS07360, LPP122_RS07350, LPP122_RS01640, 1256218.3.2089_36.peg, LPP122_RS04230, WP_016365565.1, LPP122_RS12680, 1256218.3.1320_20.peg

Subsystem: Citric acid cycle